One subsystem of AGORA2 Streptococcus dysgalactiae subsp equisimilis ATCC 12394, a genome-scale metabolic model of Streptococcus dysgalactiae subsp equisimilis ATCC 12394, version 2.01: 6 reactions and 6 genes.

1. glutamate racemase, EC 5.1.1.3
   D-Glutamate <=> L-glutamate  (cytosol)
   Genes: 663954.3.392.peg
   MetaNetX MNXR31606

2. L-Alanine Transaminase, EC 2.6.1.2
   2-Oxoglutarate + L-alanine <=> L-glutamate + Pyruvate  (cytosol)
   Genes: 663954.3.1827.peg
   Rhea 19456; KEGG R00258; MetaNetX MNXR95698

3. ATP:L-glutamate 1-phosphotransferase
   ATP + L-glutamate + proton <=> ADP + L-Glutamyl 1-phosphate  (cytosol)
   Genes: I6H74_RS03035 [WP_003058011.1] or SDE12394_RS09185

4. Glutamine Synthetase, EC 6.3.1.2
   ATP + L-glutamate + Ammonium => ADP + L-glutamine + proton + hydrogenphosphate  (cytosol)
   Genes: 663954.3.1915_18.peg
   Rhea 16172; KEGG R00253; MetaNetX MNXR100024

5. glutamate dehydrogenase (NADP), EC 1.4.1.4
   L-glutamate + Water + Nicotinamide adenine dinucleotide phosphate <=> 2-Oxoglutarate + proton + Nicotinamide adenine dinucleotide phosphate - reduced + Ammonium  (cytosol)
   Genes: 663954.3.877_8.peg
   MetaNetX MNXR82980

6. 1-pyrroline-5-carboxylate dehydrogenase, EC 1.5.1.12
   1-Pyrroline-5-carboxylate + 2 Water + Nicotinamide adenine dinucleotide => L-glutamate + proton + Nicotinamide adenine dinucleotide - reduced  (cytosol)
   MetaNetX MNXR69619

Genes: 663954.3.1827.peg, I6H74_RS03035, SDE12394_RS09185, 663954.3.1915_18.peg, 663954.3.877_8.peg, 663954.3.392.peg

Subsystem: Glutamate metabolism